Cholesterol metabolism in Clostridium botulinum D str 1873
Subsystem of AGORA2 Clostridium botulinum D str 1873, a genome-scale metabolic model of Clostridium botulinum D str 1873, version 2.01. It holds 4 reactions and 4 genes.

1. Dimethylallyltranstransferase, EC 2.5.1.1
   Dimethylallyl diphosphate + Isopentenyl diphosphate -> Geranyl diphosphate + Diphosphate  (cytosol)
   Genes: unknown gene and CLG_RS05665 and unknown genes
   Rhea 22411; KEGG R01658; MetaNetX MNXR97512

2. Geranyltranstransferase, EC 2.5.1.10
   Geranyl diphosphate + Isopentenyl diphosphate -> Farnesyl diphosphate + Diphosphate  (cytosol)
   Genes: CLG_RS05665 and unknown genes
   Rhea 19364; KEGG R02003; MetaNetX MNXR99634

3. Farnesyltranstransferase, EC 2.5.1.29
   Farnesyl diphosphate + Isopentenyl diphosphate -> 2-trans,6-trans,10-trans-geranylgeranyl diphosphate(3-) + Diphosphate  (cytosol)
   Genes: CLG_RS00230
   MetaNetX MNXR55435

4. Farnesyltranstransferase (Trans, Trans, Cis-Geranylgeranyl Diphosphate-Generating), EC 2.5.1.-
   Farnesyl diphosphate + Isopentenyl diphosphate -> Diphosphate + trans,trans,cis-Geranylgeranyl diphosphate  (cytosol)
   Genes: CLG_RS04995 or CLG_RS10575
   MetaNetX MNXR99666